# Cardiolipin Biosynthesis CL(20:3(11Z,14Z,17Z)/16:0/18:4(6Z,9Z,12Z,15Z)/18:4(6Z,9Z,12Z,15Z)) (SMP0233361)

Organism: Homo sapiens
Category: Metabolite Pathway / Metabolic

## Description
Cardiolipin (CL) is an important component of the inner mitochondrial membrane where it constitutes about 20% of the total lipid composition. It is essential for the optimal function of numerous enzymes that are involved in mitochondrial energy metabolism (Wikipedia). Cardiolipin biosynthesis occurs mainly in the mitochondria, but there also exists an alternative synthesis route for CDP-diacylglycerol that takes place in the endoplasmic reticulum. This second route may supplement this pathway. All membrane-localized enzymes are coloured dark green in the image. First, dihydroxyacetone phosphate (or glycerone phosphate) from glycolysis is used by the cytosolic enzyme glycerol-3-phosphate dehydrogenase [NAD(+)] to synthesize sn-glycerol 3-phosphate. Second, the mitochondrial outer membrane enzyme glycerol-3-phosphate acyltransferase esterifies an acyl-group to the sn-1 position of sn-glycerol 3-phosphate to form 1-acyl-sn-glycerol 3-phosphate (lysophosphatidic acid or LPA). Third, the enzyme 1-acyl-sn-glycerol-3-phosphate acyltransferase converts LPA into phosphatidic acid (PA or 1,2-diacyl-sn-glycerol 3-phosphate) by esterifying an acyl-group to the sn-2 position of the glycerol backbone. PA is then transferred to the inner mitochondrial membrane to continue cardiolipin synthesis. Fourth, magnesium-dependent phosphatidate cytidylyltransferase catalyzes the conversion of PA into CDP-diacylglycerol. Fifth, CDP-diacylglycerol--glycerol-3-phosphate 3-phosphatidyltransferase synthesizes phosphatidylglycerophosphate (PGP). Sixth, phosphatidylglycerophosphatase and protein-tyrosine phosphatase dephosphorylates PGP to form phosphatidylglycerol (PG). Last, cardiolipin synthase catalyzes the synthesis of cardiolipin by transferring a phosphatidyl group from a second CDP-diacylglycerol to PG. It requires a divalent metal cation cofactor.

## Reactions among these elements
1. Dihydroxyacetone phosphate + NADH => Glycerol 3-phosphate + NAD; catalyst: Glycerol-3-phosphate dehydrogenase [NAD(+)], cytoplasmic (GPD1)

## Proteins
Glycerol-3-phosphate dehydrogenase [NAD(+)], cytoplasmic (GPD1, P21695); 1-Acyl-sn-glycerol-3-phosphate acyltransferase epsilon (AGPAT5, Q9NUQ2); Phosphatidate cytidylyltransferase 2 (CDS2, O95674); CDP-diacylglycerol--glycerol-3-phosphate 3-phosphatidyltransferase, mitochondrial (PGS1, Q32NB8); Phosphatidylglycerophosphatase and protein-tyrosine phosphatase 1 (PTPMT1, Q8WUK0); Cardiolipin synthase (CRLS1, Q9UJA2); Glycerol-3-phosphate acyltransferase

## Genes in the diagram
GPAM

## Metabolites
Coenzyme A; Cytidine monophosphate; Cytidine triphosphate; Dihydroxyacetone phosphate; Eicosatrienoyl-CoA; Glycerol 3-phosphate; Hydrogen Ion; NAD; NADH; PG(16:0/16:0); Phosphate; Pyrophosphate; Water

## References
PMID 16678169, PMID 21173190, PMID 22409430, PMID 16460752, PMID 24549054, PMID 7772607, PMID 14702039, PMID 17974005